Cardiolipin Biosynthesis CL(18:2(9Z,12Z)/20:3(11Z,14Z,17Z)/20:2(11Z,14Z)/20:2(11Z,14Z)) (PW338117)

Organism: Mus musculus
Category: Metabolic
Propagated by homology from PW249891

Summary:
Cardiolipin (CL) is an important component of the inner mitochondrial membrane where it constitutes about 20% of the total lipid composition. It is essential for the optimal function of numerous enzymes that are involved in mitochondrial energy metabolism (Wikipedia). Cardiolipin biosynthesis occurs mainly in the mitochondria, but there also exists an alternative synthesis route for CDP-diacylglycerol that takes place in the endoplasmic reticulum. This second route may supplement this pathway. All membrane-localized enzymes are coloured dark green in the image. First, dihydroxyacetone phosphate (or glycerone phosphate) from glycolysis is used by the cytosolic enzyme glycerol-3-phosphate dehydrogenase [NAD(+)] to synthesize sn-glycerol 3-phosphate. Second, the mitochondrial outer membrane enzyme glycerol-3-phosphate acyltransferase esterifies an acyl-group to the sn-1 position of sn-glycerol 3-phosphate to form 1-acyl-sn-glycerol 3-phosphate (lysophosphatidic acid or LPA). Third, the enzyme 1-acyl-sn-glycerol-3-phosphate acyltransferase converts LPA into phosphatidic acid (PA or 1,2-diacyl-sn-glycerol 3-phosphate) by esterifying an acyl-group to the sn-2 position of the glycerol backbone. PA is then transferred to the inner mitochondrial membrane to continue cardiolipin synthesis. Fourth, magnesium-dependent phosphatidate cytidylyltransferase catalyzes the conversion of PA into CDP-diacylglycerol. Fifth, CDP-diacylglycerol--glycerol-3-phosphate 3-phosphatidyltransferase synthesizes phosphatidylglycerophosphate (PGP). Sixth, phosphatidylglycerophosphatase and protein-tyrosine phosphatase dephosphorylates PGP to form phosphatidylglycerol (PG). Last, cardiolipin synthase catalyzes the synthesis of cardiolipin by transferring a phosphatidyl group from a second CDP-diacylglycerol to PG. It requires a divalent metal cation cofactor.

Reactions among these elements:
1. Dihydroxyacetone phosphate + NADH => Glycerol 3-phosphate + NAD; catalysed by Glycerol-3-phosphate dehydrogenase [NAD(+)], cytoplasmic (Gpd1)
2. Linoleoyl-CoA + Glycerol 3-phosphate => Coenzyme A + LysoPA(18:2(9Z,12Z)/0:0); catalysed by Glycerol-3-phosphate acyltransferase (Gpam), glycerol-3-phosphate acyltransferase

Proteins:
Glycerol-3-phosphate dehydrogenase [NAD(+)], cytoplasmic (Gpd1, P13707); Glycerol-3-phosphate dehydrogenase [NAD(+)], cytoplasmic (Gpd1, Q5DTS5); 1-Acyl-sn-glycerol-3-phosphate acyltransferase epsilon (Agpat5, Q9D1E8); 1-acyl-sn-glycerol-3-phosphate acyltransferase epsilon (Agpat5, Q8CGN6); Phosphatidate cytidylyltransferase 2 (Cds2, Q99L43); Phosphatidate cytidylyltransferase 2 (Cds2, Q6NSU1); CDP-diacylglycerol--glycerol-3-phosphate 3-phosphatidyltransferase, mitochondrial (Pgs1, Q8BHF7); CDP-diacylglycerol--glycerol-3-phosphate 3-phosphatidyltransferase, mitochondrial (Pgs1, Q8R4R7); Phosphatidylglycerophosphatase and protein-tyrosine phosphatase 1 (Ptpmt1, Q66GT5); Phosphatidylglycerophosphatase and protein-tyrosine phosphatase 1 (Ptpmt1, Q9D622); Glycerol-3-phosphate acyltransferase; Cardiolipin synthase

Genes in the diagram:
Gpam, Crls1

Metabolites:
Coenzyme A; Cytidine monophosphate; Cytidine triphosphate; Dihydroxyacetone phosphate; Eicosatrienoyl-CoA; Glycerol 3-phosphate; Hydrogen Ion; Linoleoyl-CoA; LysoPA(18:2(9Z,12Z)/0:0); NAD; NADH; PG(16:0/16:0); Phosphate; Pyrophosphate; Water